Metabolite Repair in an organism or community that the file does not name
Subsystem of fuc101 (y1zh2/the-GEM-of-Kosakonia), a genome-scale metabolic model of an organism or community that the file does not name. It holds 8 reactions and 2 genes.
The model file names no subsystems; reactions are grouped by the subsystem or pathway that their identifiers have in BiGG, VMH, KEGG or MetaCyc, so a group may be only a fragment of its pathway.

reaction | equation | compartment | EC | gene rule | PMID
NADH hydratase | H2O + NADH → (R)-NADHX | cytosol | - | orf02545 (can also be spontaneous) | -
NADHX epimerase | Adenosine 5'-(3-{5-[(2S)-5-carbamoyl-2-hydroxy-3,4-dihydropyridin-1-yl]-5-deoxy-?-D-ribofuranosyl} dihydrogen diphosphate) ⇌ (R)-NADHX | cytosol | - | orf03896 | -
NADH hydratase | H2O + NADH → Adenosine 5'-(3-{5-[(2S)-5-carbamoyl-2-hydroxy-3,4-dihydropyridin-1-yl]-5-deoxy-?-D-ribofuranosyl} dihydrogen diphosphate) | cytosol | - | orf02545 (can also be spontaneous) | -
NADHX dehydratase | ADP + Adenosine 5'-(3-{5-[(2S)-5-carbamoyl-2-hydroxy-3,4-dihydropyridin-1-yl]-5-deoxy-?-D-ribofuranosyl} dihydrogen diphosphate) → AMP + H+ + NADH + Phosphate | cytosol | - | orf03896 | -
NADPH hydratase | H2O + NADPH → (R)-NADPHX | cytosol | - | orf02545 (can also be spontaneous) | -
NADPHX epimerase | (R)-NADPHX ⇌ (S)-NADPHX | cytosol | - | orf03896 | -
NADPHX dehydratase | ADP + (S)-NADPHX → AMP + H+ + NADPH + Phosphate | cytosol | - | orf03896 | -
NADPH hydratase | H2O + NADPH → (S)-NADPHX | cytosol | - | orf02545 (can also be spontaneous) | -

Genes: orf02545, orf03896